One subsystem of Path2Models BMID000000140946, a genome-scale metabolic model of Spirochaeta smaragdinae (strain DSM 11293 / JCM 15392 / SEBR 4228): 16 reactions and 35 genes.
The model assigns no subsystems; reactions are grouped by the KEGG pathway of their KEGG reaction, so a group may be only a fragment of its pathway. Arrows are two-way because the pipeline did not curate directions.

1. D-Ribulose-5-phosphate 3-epimerase, EC 5.1.3.1
   D-xylulose 5-phosphate(2-) ⇌ D-ribulose 5-phosphate(2-)  (intracellular)
   Genes: Spirs_0819 or Spirs_2046 or MetaCyc_GI0C_827_MONOMER or MetaCyc_GI0C_2075_MONOMER
   KEGG R01529

2. ATP:D-ribulose 5-phosphotransferase, EC 2.7.1.16, 2.7.1.47
   H(+) + D-ribulose 5-phosphate(2-) + ADP ⇌ ATP + D-Ribulose  (intracellular)
   Genes: Spirs_3429
   KEGG R01526

3. 3-dehydro-L-gulonate-6-phosphate carboxy-lyase, EC 4.1.1.85
   H(+) + 3-dehydro-L-gulonate 6-phosphate ⇌ L-xylulose 5-phosphate(2-) + CO(2)  (intracellular)
   Genes: Spirs_0305 or MetaCyc_GI0C_310_MONOMER
   KEGG R07125

4. L-ribulose-5-phosphate 3-epimerase, EC 5.-.-.-, 5.1.3.1, 5.1.3.22
   L-xylulose 5-phosphate(2-) ⇌ L-ribulose 5-phosphate(2-)  (intracellular)
   Genes: Spirs_0304 or Spirs_0998 or MetaCyc_GI0C_309_MONOMER or MetaCyc_GI0C_1009_MONOMER
   KEGG R03244

5. ATP:L-ribulose 5-phosphotransferase, EC 2.7.1.16
   H(+) + ADP + L-ribulose 5-phosphate(2-) ⇌ L-Ribulose + ATP  (intracellular)
   Genes: Spirs_3429
   KEGG R02439

6. L-Arabinose aldose-ketose-isomerase, EC 5.3.1.4
   L-arabinopyranose ⇌ L-Ribulose  (intracellular)
   Genes: Spirs_3431
   KEGG R01761

7. L-ribulose-5-phosphate 4-epimerase, EC 5.1.3.4
   D-xylulose 5-phosphate(2-) ⇌ L-ribulose 5-phosphate(2-)  (intracellular)
   Genes: Spirs_0303 or Spirs_0996 or Spirs_3430 or MetaCyc_GI0C_308_MONOMER or MetaCyc_GI0C_1007_MONOMER or MetaCyc_GI0C_3482_MONOMER
   KEGG R05850

8. ATP:L-xylulose 5-phosphotransferase, EC 2.7.1.53
   H(+) + L-xylulose 5-phosphate(2-) + ADP ⇌ ATP + L-Xylulose  (intracellular)
   Genes: Spirs_0995
   KEGG R01901

9. ATP:L-xylulose 1-phosphotransferase, EC 2.7.1.5
   ATP + L-Xylulose ⇌ ADP + L-Xylulose 1-phosphate  (intracellular)
   Genes: Spirs_0219
   KEGG R01902

10. ATP:3-dehydro-L-gulonate 6-phosphotransferase, EC 2.7.1.53
   H(+) + 3-dehydro-L-gulonate 6-phosphate + ADP ⇌ ATP + 3-dehydro-L-gulonate  (intracellular)
   Genes: Spirs_0995
   KEGG R07127

11. ATP:D-xylulose 5-phosphotransferase, EC 2.7.1.17
   H(+) + D-xylulose 5-phosphate(2-) + ADP ⇌ ATP + D-Xylulose  (intracellular)
   Genes: Spirs_0056 or Spirs_2721 or Spirs_2737 or Spirs_3642 or Spirs_4211
   KEGG R01639

12. D-xylose aldose-ketose-isomerase, EC 5.3.1.5
   D-xylose ⇌ D-Xylulose  (intracellular)
   Genes: Spirs_3786
   KEGG R01432

13. 2,5-dioxopentanoate:NADP+ 5-oxidoreductase, EC 1.2.1.-, 1.2.1.26, 1.2.1.3
   H2O + NADP(+) + 2,5-dioxopentanoate ⇌ 2 H(+) + 2-oxoglutarate + NADPH  (intracellular)
   Genes: Spirs_0789 or Spirs_2741
   KEGG R00264

14. UDP-glucose:NAD+ 6-oxidoreductase, EC 1.1.1.22
   H2O + UDP-D-glucose(2-) + 2 NAD(+) ⇌ 3 H(+) + 2 NADH(2-) + UDP-alpha-D-glucuronate(3-)  (intracellular)
   Genes: Spirs_4274 or MetaCyc_GI0C_4313_MONOMER or MetaCyc_GI0C_4329_MONOMER
   KEGG R00286

15. 2-Dehydro-3-deoxy-D-gluconate:NAD+ 5-oxidoreductase, EC 1.1.1.125, 1.1.1.127
   H(+) + NADH(2-) + 3-deoxy-D-glycero-hexo-2,5-diulosonate ⇌ 2-dehydro-3-deoxy-D-gluconate + NAD(+)  (intracellular)
   Genes: Spirs_0772
   KEGG R01542

16. D-altronate hydro-lyase (2-dehydro-3-deoxy-D-gluconate-forming), EC 4.2.1.7
   H2O + 2-dehydro-3-deoxy-D-gluconate ⇌ D-altronate  (intracellular)
   Genes: Spirs_1109 or Spirs_1110 or MetaCyc_GI0C_1121_MONOMER
   KEGG R01540

Subsystem: Pentose and glucuronate interconversions